One subsystem of Path2Models BMID000000142396, a genome-scale metabolic model of Mycobacterium tuberculosis UT205: 12 reactions and 11 genes.
The model assigns no subsystems; reactions are grouped by the KEGG pathway of their KEGG reaction, so a group may be only a fragment of its pathway. Arrows are two-way because the pipeline did not curate directions.

1. Acyl-[acyl-carrier-protein],hydrogen-donor:oxygen oxidoreductase, EC 1.14.19.2
   Oleoyl-[acyl-carrier protein] + 2 H2O + an oxidized electron acceptor ⇌ Octadecanoyl-[acyl-carrier protein] + AH2 + dioxygen  (intracellular)
   Genes: UDA_0824c or UDA_1094

2. R07765, EC 1.3.1.93
   H(+) + NADH(2-) + (2E)-Octadecenoyl-[acp] ⇌ Octadecanoyl-[acyl-carrier protein] + NAD(+)  (intracellular)
   Genes: UDA_2524c

3. steroyl-CoA,hydrogen-donor:oxygen oxidoreductase, EC 1.14.19.1
   2 H(+) + 2 ferrocytochrome b5 + stearoyl-CoA(4-) + dioxygen ⇌ 2 ferricytochrome b5 + 2 H2O + oleoyl-CoA(4-)  (intracellular)
   Genes: UDA_0824c or UDA_1094

4. Oleoyl-CoA hydrolase, EC 3.1.2.-, 3.1.2.2, 3.1.2.20
   H2O + oleoyl-CoA(4-) ⇌ H(+) + CoA + oleate  (intracellular)
   Genes: UDA_1618 or UDA_2605c

5. R07763, EC 1.1.1.100
   H(+) + 3-Oxostearoyl-[acp] + NADPH ⇌ 3-Hydroxyoctadecanoyl-[acp] + NADP(+)  (intracellular)
   Genes: UDA_0242c or UDA_1350 or UDA_3502c or UDA_3559c or UDA_2524c

6. R07764, EC 4.2.1.134
   H2O + (2E)-Octadecenoyl-[acp] ⇌ 3-Hydroxyoctadecanoyl-[acp]  (intracellular)
   Genes: UDA_2524c

7. R07759, EC 1.1.1.-, 1.1.1.211, 1.1.1.330
   H(+) + 3-oxooctadecanoyl-CoA(4-) + NADPH ⇌ 3-hydroxyoctadecanoyl-CoA(4-) + NADP(+)  (intracellular)
   Genes: UDA_0242c or UDA_1350 or UDA_3502c or UDA_3559c

8. R07762, EC 2.3.1.179, 2.3.1.199, 2.3.1.41
   CO(2) + 3-Oxostearoyl-[acp] + holo-[acyl-carrier protein] ⇌ carboxyacetyl-[acyl-carrier protein] + palmitoyl-[acyl-carrier protein]  (intracellular)
   Genes: UDA_2524c

9. R07951, EC 4.2.1.-
   H2O + (2E,6Z,9Z,12Z,15Z,18Z)-Tetracosahexa-2,6,9,12,15,18-enoyl-CoA ⇌ (6Z,9Z,12Z,15Z,18Z)-3-Hydroxytetracosapenta-6,9,12,15,18-enoyl-CoA  (intracellular)
   Genes: UDA_0860

10. Stearoyl-CoA hydrolase, EC 3.1.2.2, 3.1.2.20
   H2O + stearoyl-CoA(4-) ⇌ H(+) + CoA + stearate  (intracellular)
   Genes: UDA_1618 or UDA_2605c

11. Palmitoyl-CoA hydrolase, EC 3.1.2.2, 3.1.2.22
   H2O + palmitoyl-CoA ⇌ H(+) + palmitate + CoA  (intracellular)
   Genes: UDA_1618 or UDA_2605c or UDA_2187

12. R07935, EC 4.2.1.-, 4.2.1.74
   H2O + (2E,6Z,9Z,12Z,15Z,18Z,21Z)-Tetracosahepta-2,6,9,12,15,18,21-enoyl- CoA ⇌ (6Z,9Z,12Z,15Z,18Z,21Z)-3-Hydroxytetracosahexa-6,9,12,15,18,21- enoyl-CoA  (intracellular)
   Genes: UDA_0860

Genes: UDA_0824c, UDA_1094, UDA_0242c, UDA_1350, UDA_3502c, UDA_3559c, UDA_2524c, UDA_0860, UDA_1618, UDA_2605c, UDA_2187

Subsystem: Biosynthesis of unsaturated fatty acids